One subsystem of Methanococcus_maripaludis_S2_SEED_model (marichards/methanococcus), a genome-scale metabolic model of Methanococcus maripaludis S2: 9 reactions and 6 genes.
The model file names no subsystems; reactions are grouped by the subsystem or pathway that their identifiers have in BiGG, VMH, KEGG or MetaCyc, so a group may be only a fragment of its pathway.

1. 3-Carboxy-3-hydroxy-4-methylpentanoate 3-methyl-2-oxobutanoate-lyase, EC 2.3.3.13
   3-Methyl-2-oxobutanoate + H2O + Acetyl-CoA -> H+ + 2-Isopropylmalate + CoA  (cytosol)
   Genes: fig|267377.1.peg.1063

2. 2-Isopropylmalate hydro-lyase, EC 4.2.1.33
   2-Isopropylmalate <-> 2-Isopropylmaleate + H2O  (cytosol)
   Genes: fig|267377.1.peg.136 or fig|267377.1.peg.1149

3. 3-Isopropylmalate hydro-lyase, EC 4.2.1.33
   3-Isopropylmalate <-> 2-Isopropylmaleate + H2O  (cytosol)
   Genes: fig|267377.1.peg.1149 and fig|267377.1.peg.136

4. (R)-2,3-Dihydroxy-3-methylpentanoate hydro-lyase, EC 4.2.1.9
   2,3-Dihydroxy-3-methylvalerate -> 3MOP + H2O  (cytosol)
   Genes: fig|267377.1.peg.318

5. 3-Isopropylmalate:NAD+ oxidoreductase, EC 1.1.1.85
   NAD + 3-Isopropylmalate <-> 2-isopropyl-3-oxosuccinate + H+ + NADH  (cytosol)
   Genes: fig|267377.1.peg.539

6. 2-Oxo-4-methyl-3-carboxypentanoate decarboxylation
   2-isopropyl-3-oxosuccinate + H+ -> CO2 + 4MOP  (cytosol)
   Genes: unknown gene

7. (R)-2,3-Dihydroxy-3-methylpentanoate:NADP+ oxidoreductase, EC 1.1.1.86
   NADP + 2,3-Dihydroxy-3-methylvalerate <-> H+ + (R)-3-Hydroxy-3-methyl-2-oxopentanoate + NADPH  (cytosol)
   Genes: fig|267377.1.peg.654

8. (S)-2-Aceto-2-hydroxybutanoate:NADP+ oxidoreductase (isomerizing), EC 1.1.1.86
   2-Aceto-2-hydroxybutanoate <-> (R)-3-Hydroxy-3-methyl-2-oxopentanoate  (cytosol)
   Genes: fig|267377.1.peg.654

9. (R)-2,3-Dihydroxy-3-methylbutanoate:NADP+ oxidoreductase, EC 1.1.1.86
   NADP + 2,3-Dihydroxy-isovalerate <-> H+ + 2-Oxo-3-hydroxyisovalerate + NADPH  (cytosol)
   Genes: fig|267377.1.peg.654

Subsystem: Valine, leucine and isoleucine biosynthesis